# Lysine biosynthesis - Bacillus cereus Q1
KEGG pathway bcq00300
Organism: Bacillus cereus Q1 (Prokaryotes > Bacteria > Bacilli > Bacillus)
Genes are placed on KEGG's reference pathway by orthology. The organism may not use every step.
Class: Metabolism > Amino acid metabolism

## Lysine biosynthesis, acetyl-DAP pathway, aspartate => lysine (module M00525, complete in this genome)
Step 1: L-Aspartate => 4-Phospho-L-aspartate. ATP + L-Aspartate <=> ADP + 4-Phospho-L-aspartate (R00480, EC 2.7.2.4). Catalysed by aspartate kinase: dapG (BCQ_1820), dapG (BCQ_3585).
Step 2: 4-Phospho-L-aspartate => L-Aspartate 4-semialdehyde. L-Aspartate 4-semialdehyde + Orthophosphate + NADP+ <=> 4-Phospho-L-aspartate + NADPH + H+ (R02291, EC 1.2.1.11). Catalysed by aspartate-semialdehyde dehydrogenase: asd (BCQ_2355), asd (BCQ_3586).
Step 3: L-Aspartate 4-semialdehyde => (2S,4S)-4-Hydroxy-2,3,4,5-tetrahydrodipicolinate. L-Aspartate 4-semialdehyde + Pyruvate <=> (2S,4S)-4-Hydroxy-2,3,4,5-tetrahydrodipicolinate + H2O (R10147, EC 4.3.3.7). Catalysed by 4-hydroxy-tetrahydrodipicolinate synthase: dapA (BCQ_2671), dapA (BCQ_3584).
Step 4: (2S,4S)-4-Hydroxy-2,3,4,5-tetrahydrodipicolinate => 2,3,4,5-Tetrahydrodipicolinate. 2,3,4,5-Tetrahydrodipicolinate + NAD+ + H2O <=> (2S,4S)-4-Hydroxy-2,3,4,5-tetrahydrodipicolinate + NADH + H+ (R04198, EC 1.17.1.8). Catalysed by 4-hydroxy-tetrahydrodipicolinate reductase: dapB (BCQ_1602). Alternatively: 2,3,4,5-Tetrahydrodipicolinate + NADP+ + H2O <=> (2S,4S)-4-Hydroxy-2,3,4,5-tetrahydrodipicolinate + NADPH + H+ (R04199, EC 1.17.1.8). Catalysed by 4-hydroxy-tetrahydrodipicolinate reductase: dapB.
Step 5: 2,3,4,5-Tetrahydrodipicolinate => N-Acetyl-L-2-amino-6-oxopimelate. 2,3,4,5-Tetrahydrodipicolinate + Acetyl-CoA + H2O <=> N-Acetyl-L-2-amino-6-oxopimelate + CoA (R04364, EC 2.3.1.89). Catalysed by tetrahydrodipicolinate N-acetyltransferase: BCQ_3770.
Step 6: N-Acetyl-L-2-amino-6-oxopimelate => N6-Acetyl-LL-2,6-diaminoheptanedioate. N6-Acetyl-LL-2,6-diaminoheptanedioate + 2-Oxoglutarate <=> N-Acetyl-L-2-amino-6-oxopimelate + L-Glutamate (R04467, EC 2.6.1.-). Catalysed by aminotransferase: BCQ_3798.
Step 7: N6-Acetyl-LL-2,6-diaminoheptanedioate <=> LL-2,6-Diaminoheptanedioate. N6-Acetyl-LL-2,6-diaminoheptanedioate + H2O <=> Acetate + LL-2,6-Diaminoheptanedioate (R02733, EC 3.5.1.47). Catalysed by N-acetyldiaminopimelate deacetylase: BCQ_3769.
Step 8: LL-2,6-Diaminoheptanedioate <=> meso-2,6-Diaminoheptanedioate (R02735, EC 5.1.1.7). Catalysed by diaminopimelate epimerase: dapF (BCQ_4756).
Step 9: meso-2,6-Diaminoheptanedioate => L-Lysine. meso-2,6-Diaminoheptanedioate <=> L-Lysine + CO2 (R00451, EC 4.1.1.20). Catalysed by diaminopimelate decarboxylase: lysA (BCQ_1492).

## Lysine biosynthesis, succinyl-DAP pathway, aspartate => lysine (module M00016, partly present)
Step 1: L-Aspartate => 4-Phospho-L-aspartate. Reaction R00480 (dapG), as in step 1 of module M00525.
Step 2: 4-Phospho-L-aspartate => L-Aspartate 4-semialdehyde. Reaction R02291 (asd), as in step 2 of module M00525.
Step 3: L-Aspartate 4-semialdehyde => (2S,4S)-4-Hydroxy-2,3,4,5-tetrahydrodipicolinate. Reaction R10147 (dapA), as in step 3 of module M00525.
Step 4: (2S,4S)-4-Hydroxy-2,3,4,5-tetrahydrodipicolinate => 2,3,4,5-Tetrahydrodipicolinate. Reaction R04198 (dapB), as in step 4 of module M00525. Alternatively: Reaction R04199 (dapB), as in step 4 of module M00525.
Step 5: 2,3,4,5-Tetrahydrodipicolinate => N-Succinyl-2-L-amino-6-oxoheptanedioate. Reaction R04365. No gene is listed for this step.
Step 6: N-Succinyl-2-L-amino-6-oxoheptanedioate <=> N-Succinyl-LL-2,6-diaminoheptanedioate. N-Succinyl-LL-2,6-diaminoheptanedioate + 2-Oxoglutarate <=> N-Succinyl-2-L-amino-6-oxoheptanedioate + L-Glutamate (R04475, EC 2.6.1.17). Catalysed by acetylornithine/N-succinyldiaminopimelate aminotransferase: argD (BCQ_2835), argD (BCQ_3919).
Step 7: N-Succinyl-LL-2,6-diaminoheptanedioate => LL-2,6-Diaminoheptanedioate. N-Succinyl-LL-2,6-diaminoheptanedioate + H2O <=> Succinate + LL-2,6-Diaminoheptanedioate (R02734, EC 3.5.1.18). Catalysed by succinyl-diaminopimelate desuccinylase: argE (BCQ_0394), BCQ_4517.
Step 8: LL-2,6-Diaminoheptanedioate <=> meso-2,6-Diaminoheptanedioate. Reaction R02735 (dapF), as in step 8 of module M00525.
Step 9: meso-2,6-Diaminoheptanedioate => L-Lysine. Reaction R00451 (lysA), as in step 9 of module M00525.

## Further reactions
- 2,3,4,5-Tetrahydrodipicolinate <=> LL-2,6-Diaminoheptanedioate. LL-2,6-Diaminoheptanedioate + 2-Oxoglutarate <=> 2,3,4,5-Tetrahydrodipicolinate + L-Glutamate + H2O (R07613, EC 2.6.1.83). Catalysed by LL-diaminopimelate aminotransferase: aspB (BCQ_2734).
- meso-2,6-Diaminoheptanedioate => UDP-N-acetylmuramoyl-L-alanyl-gamma-D-glutamyl-meso-2,6-diaminopimelate. ATP + UDP-N-acetylmuramoyl-L-alanyl-D-glutamate + meso-2,6-Diaminoheptanedioate <=> ADP + Orthophosphate + UDP-N-acetylmuramoyl-L-alanyl-gamma-D-glutamyl-meso-2,6-diaminopimelate (R02788, EC 6.3.2.13). Catalysed by UDP-N-acetylmuramoyl-L-alanyl-D-glutamate--2,6-diaminopimelate ligase: murE (BCQ_3700).
- UDP-N-acetylmuramoyl-L-alanyl-gamma-D-glutamyl-meso-2,6-diaminopimelate => UDP-N-acetylmuramoyl-L-alanyl-D-glutamyl-6-carboxy-L-lysyl-D-alanyl-D-alanine. ATP + UDP-N-acetylmuramoyl-L-alanyl-gamma-D-glutamyl-meso-2,6-diaminopimelate + D-Alanyl-D-alanine <=> ADP + Orthophosphate + UDP-N-acetylmuramoyl-L-alanyl-D-glutamyl-6-carboxy-L-lysyl-D-alanyl-D-alanine (R04617, EC 6.3.2.10). Catalysed by UDP-N-acetylmuramoyl-tripeptide--D-alanyl-D-alanine ligase: murF (BCQ_0262), BCQ_2152.
- L-Homoserine <=> L-Aspartate 4-semialdehyde. L-Homoserine + NAD+ <=> L-Aspartate 4-semialdehyde + NADH + H+ (R01773, EC 1.1.1.3). Catalysed by homoserine dehydrogenase: hom (BCQ_1957), hom (BCQ_2482), hom (BCQ_5246).
- L-Homoserine <=> L-Aspartate 4-semialdehyde. L-Homoserine + NADP+ <=> L-Aspartate 4-semialdehyde + NADPH + H+ (R01775, EC 1.1.1.3). Catalysed by homoserine dehydrogenase: hom.

## Compounds on the reference map, across all species
Acetyl-CoA; 2-Oxoglutarate; L-Lysine; L-Aspartate; L-Homoserine; 2-Oxoadipate; L-Aspartate 4-semialdehyde; N6-(L-1,3-Dicarboxypropyl)-L-lysine; LL-2,6-Diaminoheptanedioate; meso-2,6-Diaminoheptanedioate; L-2-Aminoadipate; (R)-2-Hydroxybutane-1,2,4-tricarboxylate; 4-Phospho-L-aspartate; L-2-Amino-6-oxoheptanedioate; 2,3,4,5-Tetrahydrodipicolinate; (Z)-But-1-ene-1,2,4-tricarboxylate; L-2-Aminoadipate 6-semialdehyde; N6-Acetyl-LL-2,6-diaminoheptanedioate; N-Succinyl-LL-2,6-diaminoheptanedioate; N-Succinyl-2-L-amino-6-oxoheptanedioate; UDP-N-acetylmuramoyl-L-alanyl-gamma-D-glutamyl-meso-2,6-diaminopimelate; UDP-N-acetylmuramoyl-L-alanyl-D-glutamyl-6-carboxy-L-lysyl-D-alanyl-D-alanine; alpha-Aminoadipoyl-S-acyl enzyme; N-Acetyl-L-2-amino-6-oxopimelate; L-2-Aminoadipate adenylate; Homoisocitrate; L-Pyrrolysine; LysW-gamma-L-alpha-aminoadipate; LysW-gamma-L-alpha-aminoadipyl 6-phosphate; LysW-gamma-L-alpha-aminoadipate 6-semialdehyde; LysW-gamma-L-lysine; (2S,4S)-4-Hydroxy-2,3,4,5-tetrahydrodipicolinate; (2R,3R)-3-Methylornithine; (2R,3R)-3-Methylornithinyl-N6-lysine; (2R,3R)-3-Methylglutamyl-5-semialdehyde-N6-lysine

## Modules complete in this genome
- Lysine biosynthesis, DAP aminotransferase pathway, aspartate => lysine (M00527)
- Lysine biosynthesis, acetyl-DAP pathway, aspartate => lysine (M00525)

## Related pathways
- Glycolysis / Gluconeogenesis; Citrate cycle (TCA cycle); Alanine, aspartate and glutamate metabolism; Glycine, serine and threonine metabolism; Lysine degradation; Peptidoglycan biosynthesis; Pyruvate metabolism
